# Quorum sensing - Aggregatibacter actinomycetemcomitans HK1651
KEGG pathway aah02024
Organism: Aggregatibacter actinomycetemcomitans HK1651 (Prokaryotes > Bacteria > other Gammaproteobacteria > Aggregatibacter)
Genes are placed on KEGG's reference pathway by orthology. The organism may not use every step.
Class: Cellular Processes > Cellular community - prokaryotes

Quorum sensing (QS) is a regulatory system that allows bacteria to share information about cell density and adjust gene expression accordingly. All QS bacteria produce and release chemical signal molecules called autoinducers (AIs) that increase in concentration as a function of cell density. The most commonly studied AIs belong to one of the following three categories: acylated homoserine lactones, also referred to as AI-1, used by Gram-negative bacteria; peptide signals, used by Gram-positive bacteria; and AI-2, used by both Gram-negative and Gram-positive bacteria. QS can be divided into at least 4 steps: production of AIs by the bacterial cell; release of AIs, either actively or passively, into the surrounding environment; recognition of AIs by specific receptors; and leading to changes in gene regulation once they exceed a threshold concentration. The processes controlled by QS include virulence, competence, conjugation, antibiotic production, motility, sporulation, and biofilm formation.

## Interactions and regulation (reference wiring, genes placed by orthology)
* CF65_01843 [qseC] activates CF65_01837 [qseB] by phosphorylation.
* CF65_00516 [luxS] is linked to R-THMF (relation type not given).
* R-THMF is linked to CF65_02228 [lsrR] (relation type not given).
* CF65_02228 [lsrR] represses expression of CF65_02225 [lsrA], CF65_02219 [lsrB], CF65_02224 [lsrC], CF65_02220 [lsrD], CF65_02217 [lsrF], CF65_02215 [lsrG], CF65_02230 [lsrK] and CF65_02228 [lsrR].

## Genes
* CF65_00516: autoinducer-2 production protein LuxS, putative [K07173; EC 4.4.1.21]
* CF65_01584: Hfq protein, putative [K03666]
* CF65_02173: anthranilate synthase component I, putative [K01657; EC 4.1.3.27]
* CF65_02175: anthranilate synthase component II, putative [K01658; EC 4.1.3.27]
* CF65_01619: phospho-2-dehydro-3-deoxyheptonate aldolase,putative' [K01626; EC 2.5.1.54]
* CF65_01843: sensor histidine kinase, putative [K07645; EC 2.7.13.3]
* CF65_01837: transcriptional regulatory protein, putative [K07666]
* CF65_02219: ABC transporter, periplasmic substrate-bindingprotein, putative' [K10555]
* CF65_02224: ABC transporter, permease protein, putative [K10556]
* CF65_02220: ABC transporter, permease protein, putative [K10557]
* CF65_02225: ABC transporter, ATP-binding protein, putative [K10558]
* CF65_02230: cryptic L-xylulose kinase, putative [K11216; EC 2.7.1.189]
* CF65_02228: hypothetical protein [K11531]
* CF65_02217: hypothetical protein [K08321; EC 2.3.1.245]
* CF65_02215: hypothetical protein [K11530; EC 5.3.1.32]
* CF65_01952: hypothetical protein [K02055]
* CF65_01950: ABC transporter, permease protein, putative [K02053]
* CF65_01948: ABC transporter, permease protein, putative [K02054]
* CF65_01947: ABC transporter, ATP-binding protein, putative [K02052]
* CF65_00231: hypothetical protein [K01897; EC 6.2.1.3]
* CF65_02598: long-chain-fatty-acid-CoA ligase, putative [K01897; EC 6.2.1.3]
* CF65_01308: cyclic AMP receptor protein Crp, putative [K10914]
* CF65_02619: GTP cyclohydrolase II, putative [K01497; EC 3.5.4.25]
* CF65_01790: riboflavin biosynthesis protein RibD, putative [K11752; EC 3.5.4.26, 1.1.1.193]
* CF65_02891: periplasmic oligopeptide-binding protein,putative' [K15580]
* CF65_02895: not yet annotated [K15581]
* CF65_02897: oligopeptide ABC transporter, permease protein,putative' [K15582]
* CF65_02898: oligopeptide ABC transporter, ATP-bindingprotein, putative' [K15583]
* CF65_02899: oligopeptide ABC transporter, ATP-bindingprotein, putative' [K10823]
* CF65_01607: not yet annotated [K02035]
* CF65_02042: tagatose 1,6-diphosphate aldolase, putative [K01635; EC 4.1.2.40]
* CF65_03011: hypothetical protein [K03217]
* CF65_00344: preprotein translocase, SecE subunit, putative [K03073]
* CF65_00786: preprotein translocase, SecG subunit, putative [K03075]
* CF65_01237: preprotein translocase SecY subunit, putative [K03076]
* CF65_02779: not yet annotated [K03210]
* CF65_01083: preprotein translocase secA subunit, putative [K03070; EC 7.4.2.8]
* CF65_00474: cell division protein FtsY, putative [K03110]
* CF65_01506: not yet annotated [K03071]
* CF65_01117: signal recognition particle protein, putative [K03106; EC 3.6.5.4]
